Nucleotide sugar metabolism in Escherichia coli B41
Subsystem of AGORA2 Escherichia coli B41, a genome-scale metabolic model of Escherichia coli B41, version 2.01. It holds 6 reactions and 11 genes.

1. GTP:alpha-D-glucose-1-phosphate guanylyltransferase
   D-Glucose 1-phosphate + GTP + H+ => GDP-glucose + Diphosphate  (cytosol)
   Genes: WP_000011620.1 or ECB41_RS20690

2. CDP-3,6-dideoxy-D-glucose 2-epimerase
   CDP-3,6-dideoxy-D-glucose <=> CDP-3,6-dideoxy-D-mannose  (cytosol)
   Genes: ECB41_RS03820 or WP_001340422.1

3. ADP:glucose-1-phosphate adenylyltransferase
   ADP + D-Glucose 1-phosphate + H+ <=> ADP alpha-D-glucoside(2-) + phosphate  (cytosol)
   Genes: WP_001090361.1

4. Glucose-1-Phosphate Thymidylyltransferase, EC 2.7.7.24
   dTTP + D-Glucose 1-phosphate + H+ => dTDP-glucose(2-) + Diphosphate  (cytosol)
   Genes: ECB41_RS03805 or ECB41_RS05245

5. DTDPglucose 4, 6-Dehydratase, EC 4.2.1.46
   dTDP-glucose(2-) => dTDP-4-dehydro-6-deoxy-alpha-D-glucose(2-) + H2O  (cytosol)
   Genes: ECB41_RS03810 or WP_001226601.1

6. ATP:D-ribose-5-phosphate 1-phosphotransferase
   ATP + alpha-D-Ribose 5-phosphate <=> ADP + H+ + D-Ribose 1,5-bisphosphate  (cytosol)
   Genes: WP_000068077.1 or ECB41_RS19250

Genes: WP_000011620.1, ECB41_RS20690, ECB41_RS03820, WP_001340422.1, WP_001090361.1, ECB41_RS03805, ECB41_RS05245, WP_000068077.1, ECB41_RS19250, ECB41_RS03810, WP_001226601.1